One subsystem of Male whole body metabolic reconstruction, Harvey. (Digital-Metabolic-Twin-Centre/gpuGEM), a genome-scale metabolic model of Homo sapiens: 47122 reactions and 439 genes (part 41 of 230).
The model file names no subsystems; reactions are grouped by the subsystem or pathway that their identifiers have in BiGG, VMH, KEGG or MetaCyc, so a group may be only a fragment of its pathway.

reaction | equation | compartment | EC | gene rule | PMID
Liver_EX_orn[bpL]_[bp] | orn [bp] → Liver_orn [bpL] | several | - | - | -
Liver_ORNtiDF[bpL] | Liver_orn [bpL] → Liver_orn [cytosol] | several | - | SLC7A2 or SLC7A1 or SLC7A3 | -
Colon_VALATB0tc[bpC] | 2 Colon_na1 [bpC] + Colon_cl [bpC] + Colon_val_L [bpC] → 2 Colon_na1 [cytosol] + Colon_cl [cytosol] + Colon_val_L [cytosol] | several | - | SLC6A14 | -
Colon_EX_val_L[bpC]_[bp] | Colon_val_L [bpC] → val_L [bp] | several | - | - | -
Liver_EX_val_L[bpL]_[bp] | val_L [bp] → Liver_val_L [bpL] | several | - | - | -
Liver_VALtec[bpL] | Liver_val_L [bpL] ⇌ Liver_val_L [cytosol] | several | - | SLC43A1 or SLC43A2 | -
Liver_r1631 | Liver_tyr_L [extracellular space] + Liver_val_L [cytosol] ⇌ Liver_tyr_L [cytosol] + Liver_val_L [extracellular space] | several | - | SLC7A5 | -
Liver_TYRt | Liver_tyr_L [extracellular space] ⇌ Liver_tyr_L [cytosol] | several | - | SLC16A10 | -
Liver_r1078 | Liver_tyr_L [cytosol] → Liver_tyr_L [mitochondrion] | several | - | - | -
Liver_r1723 | Liver_na1 [extracellular space] + Liver_ser_L [extracellular space] + Liver_tyr_L [cytosol] → Liver_na1 [cytosol] + Liver_ser_L [cytosol] + Liver_tyr_L [extracellular space] | several | - | SLC7A6 | -
Liver_r1780 | Liver_na1 [extracellular space] + Liver_ser_L [cytosol] + Liver_tyr_L [extracellular space] → Liver_na1 [cytosol] + Liver_ser_L [extracellular space] + Liver_tyr_L [cytosol] | several | - | SLC7A6 | -
Liver_r1728 | Liver_na1 [extracellular space] + Liver_ser_L [extracellular space] + Liver_val_L [cytosol] → Liver_na1 [cytosol] + Liver_ser_L [cytosol] + Liver_val_L [extracellular space] | several | - | SLC7A6 | -
Liver_r1855 | Liver_na1 [extracellular space] + Liver_ser_L [cytosol] + Liver_val_L [extracellular space] → Liver_na1 [cytosol] + Liver_ser_L [extracellular space] + Liver_val_L [cytosol] | several | - | SLC7A6 | -
Liver_r2526 | Liver_ser_L [extracellular space] ⇌ Liver_ser_L [cytosol] | several | - | SLC43A1 | -
Liver_EX_ser_L(e)_[bc] | Liver_ser_L [extracellular space] ⇌ ser_L [bc] | several | - | - | -
Gall_EX_ser_L(e)_[bc] | ser_L [bc] → Gall_ser_L [extracellular space] | several | - | - | -
Gall_r1587 | Gall_ser_L [extracellular space] + Gall_phe_L [cytosol] ⇌ Gall_ser_L [cytosol] + Gall_phe_L [extracellular space] | several | - | SLC7A5 | -
Gall_r1562 | Gall_phe_L [cytosol] + Gall_ala_L [extracellular space] ⇌ Gall_ala_L [cytosol] + Gall_phe_L [extracellular space] | several | - | SLC7A5 | -
Gall_ALAPAT4te | Gall_ala_L [extracellular space] ⇌ Gall_ala_L [cytosol] | several | - | SLC36A4 | -
Gall_ALAPAT4te[bdG] | Gall_ala_L [cytosol] → Gall_ala_L [bdG] | several | - | SLC36A4 | -
Gall_PHEtec | Gall_phe_L [extracellular space] ⇌ Gall_phe_L [cytosol] | several | - | SLC16A10 or SLC43A2 or SLC43A1 | -
Gall_PHEtec[bdG] | Gall_phe_L [cytosol] → Gall_phe_L [bdG] | several | - | SLC16A10 or SLC43A2 or SLC43A1 | -
Gall_EX_phe_L[bdG]_[bd] | Gall_phe_L [bdG] → phe_L [bd] | several | - | - | -
BileDuct_EX_phe_L[bd]_[luSI] | phe_L [bd] → phe_L [luSI] | several | - | - | - Closed in the default model.
sIEC_EX_phe_L[luI]_[luSI] | sIEC_phe_L [luI] ⇌ phe_L [luSI] | several | - | - | -
SI_EX_phe_L[luSI]_[luLI] | phe_L [luSI] → phe_L [luLI] | several | - | - | -
Colon_EX_phe_L[luC]_[luLI] | phe_L [luLI] → Colon_phe_L [luC] | several | - | - | -
Colon_PHEtec[luC] | Colon_phe_L [luC] ⇌ Colon_phe_L [cytosol] | several | - | SLC16A10 or SLC43A2 or SLC43A1 | -
Colon_PHEtec | Colon_phe_L [extracellular space] ⇌ Colon_phe_L [cytosol] | several | - | SLC16A10 or SLC43A2 or SLC43A1 | -
Colon_PHEtec[bpC] | Colon_phe_L [bpC] ⇌ Colon_phe_L [cytosol] | several | - | SLC16A10 or SLC43A2 or SLC43A1 | -
LI_EX_phe_L[luLI]_[fe] | phe_L [luLI] → phe_L [fe] | several | - | - | -
Gall_r1435 | Gall_ser_L [cytosol] → Gall_ser_L [mitochondrion] | several | - | - | -
Gall_r2526 | Gall_ser_L [extracellular space] ⇌ Gall_ser_L [cytosol] | several | - | SLC43A1 | -
Gall_r2526[bdG] | Gall_ser_L [cytosol] → Gall_ser_L [bdG] | several | - | SLC43A1 | -
Gall_EX_ser_L[bdG]_[bd] | Gall_ser_L [bdG] → ser_L [bd] | several | - | - | -
BileDuct_EX_ser_L[bd]_[luSI] | ser_L [bd] → ser_L [luSI] | several | - | - | - Closed in the default model.
sIEC_EX_ser_L[luI]_[luSI] | sIEC_ser_L [luI] ⇌ ser_L [luSI] | several | - | - | -
SI_EX_ser_L[luSI]_[luLI] | ser_L [luSI] → ser_L [luLI] | several | - | - | -
Colon_EX_ser_L[luC]_[luLI] | ser_L [luLI] → Colon_ser_L [luC] | several | - | - | -
Colon_r2526[luC] | Colon_ser_L [luC] ⇌ Colon_ser_L [cytosol] | several | - | SLC43A1 | -
Colon_r1435 | Colon_ser_L [cytosol] → Colon_ser_L [mitochondrion] | several | - | - | -
Colon_r2526 | Colon_ser_L [extracellular space] ⇌ Colon_ser_L [cytosol] | several | - | SLC43A1 | -
Colon_THRSERNaEx[bpC] | Colon_ser_L [cytosol] + Colon_na1 [bpC] + Colon_thr_L [bpC] → Colon_na1 [cytosol] + Colon_thr_L [cytosol] + Colon_ser_L [bpC] | several | - | SLC1A4 or SLC1A5 | -
Colon_r1721[bpC] | Colon_trp_L [cytosol] + Colon_na1 [bpC] + Colon_ser_L [bpC] → Colon_na1 [cytosol] + Colon_ser_L [cytosol] + Colon_trp_L [bpC] | several | - | SLC7A6 | -
Colon_r2526[bpC] | Colon_ser_L [bpC] ⇌ Colon_ser_L [cytosol] | several | - | SLC43A1 | -
Colon_TRPt4[bpC] | Colon_na1 [bpC] + Colon_trp_L [bpC] → Colon_na1 [cytosol] + Colon_trp_L [cytosol] | several | - | SLC6A14 or (SLC6A19 and CLTRN) or (SLC6A19 and ACE2) | -
Colon_r1721 | Colon_na1 [extracellular space] + Colon_ser_L [extracellular space] + Colon_trp_L [cytosol] → Colon_na1 [cytosol] + Colon_ser_L [cytosol] + Colon_trp_L [extracellular space] | several | - | SLC7A6 | -
Colon_TRPATB0tc | 2 Colon_na1 [extracellular space] + Colon_cl [extracellular space] + Colon_trp_L [extracellular space] → 2 Colon_na1 [cytosol] + Colon_cl [cytosol] + Colon_trp_L [cytosol] | several | - | SLC6A14 | -
Colon_TRPt[luC] | Colon_trp_L [luC] ⇌ Colon_trp_L [cytosol] | several | - | SLC6A14 or (SLC6A19 and CLTRN) or (SLC6A19 and ACE2) | -
Colon_r1615[bpC] | Colon_thr_L [cytosol] + Colon_trp_L [bpC] ⇌ Colon_trp_L [cytosol] + Colon_thr_L [bpC] | several | - | SLC7A5 | -
Colon_THRt4[bpC] | Colon_na1 [bpC] + Colon_thr_L [bpC] → Colon_na1 [cytosol] + Colon_thr_L [cytosol] | several | - | SLC6A14 or SLC38A1 or SLC38A2 or (SLC6A19 and CLTRN) or (SLC6A19 and ACE2) | -
Colon_SERTHRNaEx[bpC] | Colon_thr_L [cytosol] + Colon_na1 [bpC] + Colon_ser_L [bpC] → Colon_na1 [cytosol] + Colon_ser_L [cytosol] + Colon_thr_L [bpC] | several | - | SLC1A4 or SLC1A5 | -
Colon_THRATB0tc[bpC] | 2 Colon_na1 [bpC] + Colon_cl [bpC] + Colon_thr_L [bpC] → 2 Colon_na1 [cytosol] + Colon_thr_L [cytosol] + Colon_cl [cytosol] | several | - | SLC6A14 | -
Colon_TRPt | Colon_trp_L [extracellular space] ⇌ Colon_trp_L [cytosol] | several | - | SLC6A14 or (SLC6A19 and CLTRN) or (SLC6A19 and ACE2) | -
Colon_TRPt[bpC] | Colon_trp_L [cytosol] → Colon_trp_L [bpC] | several | - | SLC6A14 or (SLC6A19 and CLTRN) or (SLC6A19 and ACE2) | -
Colon_TRPATB0tc[bpC] | 2 Colon_na1 [bpC] + Colon_cl [bpC] + Colon_trp_L [bpC] → 2 Colon_na1 [cytosol] + Colon_cl [cytosol] + Colon_trp_L [cytosol] | several | - | SLC6A14 | -
Colon_EX_trp_L[bpC]_[bp] | Colon_trp_L [bpC] → trp_L [bp] | several | - | - | -
Liver_EX_trp_L[bpL]_[bp] | trp_L [bp] → Liver_trp_L [bpL] | several | - | - | -
Liver_TRPt[bpL] | Liver_trp_L [bpL] ⇌ Liver_trp_L [cytosol] | several | - | SLC6A14 or (SLC6A19 and CLTRN) or (SLC6A19 and ACE2) | -
Liver_r1782 | Liver_na1 [extracellular space] + Liver_trp_L [cytosol] + Liver_tyr_L [extracellular space] → Liver_na1 [cytosol] + Liver_tyr_L [cytosol] + Liver_trp_L [extracellular space] | several | - | SLC7A6 | -
Liver_r1753 | Liver_na1 [extracellular space] + Liver_tyr_L [cytosol] + Liver_trp_L [extracellular space] → Liver_na1 [cytosol] + Liver_trp_L [cytosol] + Liver_tyr_L [extracellular space] | several | - | SLC7A6 | -
Liver_r1857 | Liver_na1 [extracellular space] + Liver_trp_L [cytosol] + Liver_val_L [extracellular space] → Liver_na1 [cytosol] + Liver_trp_L [extracellular space] + Liver_val_L [cytosol] | several | - | SLC7A6 | -
Liver_r1758 | Liver_na1 [extracellular space] + Liver_trp_L [extracellular space] + Liver_val_L [cytosol] → Liver_na1 [cytosol] + Liver_trp_L [cytosol] + Liver_val_L [extracellular space] | several | - | SLC7A6 | -
Liver_TRPt | Liver_trp_L [extracellular space] ⇌ Liver_trp_L [cytosol] | several | - | SLC6A14 or (SLC6A19 and CLTRN) or (SLC6A19 and ACE2) | -
Liver_HKYNRtr | Liver_trp_L [cytosol] + Liver_hLkynr [extracellular space] ⇌ Liver_hLkynr [cytosol] + Liver_trp_L [extracellular space] | several | - | SLC7A5 | -
Liver_EX_trp_L(e)_[bc] | Liver_trp_L [extracellular space] ⇌ trp_L [bc] | several | - | - | -
Gall_EX_trp_L(e)_[bc] | trp_L [bc] → Gall_trp_L [extracellular space] | several | - | - | -
Gall_r1616 | Gall_hom_L [cytosol] + Gall_trp_L [extracellular space] ⇌ Gall_hom_L [extracellular space] + Gall_trp_L [cytosol] | several | - | SLC7A5 | -
Gall_r2535 | Gall_hom_L [extracellular space] ⇌ Gall_hom_L [cytosol] | several | - | SLC43A1 | -
Gall_r2535[bdG] | Gall_hom_L [cytosol] → Gall_hom_L [bdG] | several | - | SLC43A1 | -
Gall_EX_hom_L[bdG]_[bd] | Gall_hom_L [bdG] → hom_L [bd] | several | - | - | -
BileDuct_EX_hom_L[bd]_[luSI] | hom_L [bd] → hom_L [luSI] | several | - | - | - Closed in the default model.
SI_EX_hom_L[luSI]_[luLI] | hom_L [luSI] → hom_L [luLI] | several | - | - | -
Colon_EX_hom_L[luC]_[luLI] | hom_L [luLI] → Colon_hom_L [luC] | several | - | - | -
LI_EX_hom_L[luLI]_[fe] | hom_L [luLI] → hom_L [fe] | several | - | - | -
Gall_TRPt | Gall_trp_L [extracellular space] ⇌ Gall_trp_L [cytosol] | several | - | SLC6A14 or (SLC6A19 and CLTRN) or (SLC6A19 and ACE2) | -
Gall_TRPt[bdG] | Gall_trp_L [cytosol] → Gall_trp_L [bdG] | several | - | SLC6A14 or (SLC6A19 and CLTRN) or (SLC6A19 and ACE2) | -
Gall_EX_trp_L[bdG]_[bd] | Gall_trp_L [bdG] → trp_L [bd] | several | - | - | -
BileDuct_EX_trp_L[bd]_[luSI] | trp_L [bd] → trp_L [luSI] | several | - | - | - Closed in the default model.
SI_EX_trp_L[luSI]_[luLI] | trp_L [luSI] → trp_L [luLI] | several | - | - | -
Colon_EX_trp_L[luC]_[luLI] | trp_L [luLI] → Colon_trp_L [luC] | several | - | - | -
LI_EX_trp_L[luLI]_[fe] | trp_L [luLI] → trp_L [fe] | several | - | - | -
sIEC_EX_trp_L[luI]_[luSI] | sIEC_trp_L [luI] ⇌ trp_L [luSI] | several | - | - | -
Pancreas_EX_trp_L(e)_[bc] | trp_L [bc] → Pancreas_trp_L [extracellular space] | several | - | - | -
Pancreas_TRPt4 | Pancreas_na1 [extracellular space] + Pancreas_trp_L [extracellular space] → Pancreas_na1 [cytosol] + Pancreas_trp_L [cytosol] | several | - | SLC6A14 or (SLC6A19 and CLTRN) or (SLC6A19 and ACE2) | -
Pancreas_HKYNRtr | Pancreas_trp_L [cytosol] + Pancreas_hLkynr [extracellular space] ⇌ Pancreas_hLkynr [cytosol] + Pancreas_trp_L [extracellular space] | several | - | SLC7A5 | -
Pancreas_r1614 | Pancreas_trp_L [extracellular space] + Pancreas_val_L [cytosol] ⇌ Pancreas_trp_L [cytosol] + Pancreas_val_L [extracellular space] | several | - | SLC7A5 | -
Pancreas_r1676[luP] | Pancreas_trp_L [cytosol] + Pancreas_na1 [luP] + Pancreas_gly [luP] → Pancreas_na1 [cytosol] + Pancreas_gly [cytosol] + Pancreas_trp_L [luP] | several | - | SLC7A6 | -
Pancreas_EX_trp_L[luP]_[lu] | Pancreas_trp_L [luP] → trp_L [lu] | several | - | - | -
SI_EX_trp_L[lu]_[luSI] | trp_L [lu] → trp_L [luSI] | several | - | - | -
Pancreas_TRPt | Pancreas_trp_L [extracellular space] ⇌ Pancreas_trp_L [cytosol] | several | - | SLC6A14 or (SLC6A19 and CLTRN) or (SLC6A19 and ACE2) | -
Pancreas_TRPt[bpP] | Pancreas_trp_L [cytosol] → Pancreas_trp_L [bpP] | several | - | SLC6A14 or (SLC6A19 and CLTRN) or (SLC6A19 and ACE2) | -
Pancreas_EX_trp_L[bpP]_[bp] | Pancreas_trp_L [bpP] → trp_L [bp] | several | - | - | -
Pancreas_VALt4 | Pancreas_na1 [extracellular space] + Pancreas_val_L [extracellular space] → Pancreas_na1 [cytosol] + Pancreas_val_L [cytosol] | several | - | SLC6A14 or (SLC6A19 and CLTRN) or (SLC6A19 and ACE2) | -
Pancreas_VALt5m | Pancreas_val_L [cytosol] ⇌ Pancreas_val_L [mitochondrion] | several | - | - | -
Pancreas_VALtec | Pancreas_val_L [extracellular space] ⇌ Pancreas_val_L [cytosol] | several | - | SLC43A1 or SLC43A2 | -
Pancreas_VALtec[luP] | Pancreas_val_L [luP] ⇌ Pancreas_val_L [cytosol] | several | - | SLC43A1 or SLC43A2 | -
Pancreas_VALtec[bpP] | Pancreas_val_L [cytosol] → Pancreas_val_L [bpP] | several | - | SLC43A1 or SLC43A2 | -
Pancreas_EX_val_L[bpP]_[bp] | Pancreas_val_L [bpP] → val_L [bp] | several | - | - | -
Kidney_EX_trp_L(e)_[bc] | trp_L [bc] → Kidney_trp_L [extracellular space] | several | - | - | -
Kidney_r1750 | Kidney_na1 [extracellular space] + Kidney_ser_L [cytosol] + Kidney_trp_L [extracellular space] → Kidney_na1 [cytosol] + Kidney_ser_L [extracellular space] + Kidney_trp_L [cytosol] | several | - | SLC7A6 | -
Kidney_r1721 | Kidney_na1 [extracellular space] + Kidney_ser_L [extracellular space] + Kidney_trp_L [cytosol] → Kidney_na1 [cytosol] + Kidney_ser_L [cytosol] + Kidney_trp_L [extracellular space] | several | - | SLC7A6 | -
Kidney_r1435 | Kidney_ser_L [cytosol] → Kidney_ser_L [mitochondrion] | several | - | - | -
Kidney_r1780 | Kidney_na1 [extracellular space] + Kidney_ser_L [cytosol] + Kidney_tyr_L [extracellular space] → Kidney_na1 [cytosol] + Kidney_ser_L [extracellular space] + Kidney_tyr_L [cytosol] | several | - | SLC7A6 | -
Kidney_r1723 | Kidney_na1 [extracellular space] + Kidney_ser_L [extracellular space] + Kidney_tyr_L [cytosol] → Kidney_na1 [cytosol] + Kidney_ser_L [cytosol] + Kidney_tyr_L [extracellular space] | several | - | SLC7A6 | -
Kidney_r1825 | Kidney_na1 [extracellular space] + Kidney_ser_L [cytosol] + Kidney_pro_L [extracellular space] → Kidney_na1 [cytosol] + Kidney_ser_L [extracellular space] + Kidney_pro_L [cytosol] | several | - | SLC7A6 | -
Kidney_r1726 | Kidney_na1 [extracellular space] + Kidney_ser_L [extracellular space] + Kidney_pro_L [cytosol] → Kidney_na1 [cytosol] + Kidney_ser_L [cytosol] + Kidney_pro_L [extracellular space] | several | - | SLC7A6 | -
Kidney_r1827 | Kidney_na1 [extracellular space] + Kidney_trp_L [cytosol] + Kidney_pro_L [extracellular space] → Kidney_na1 [cytosol] + Kidney_pro_L [cytosol] + Kidney_trp_L [extracellular space] | several | - | SLC7A6 | -
Kidney_r1756 | Kidney_na1 [extracellular space] + Kidney_pro_L [cytosol] + Kidney_trp_L [extracellular space] → Kidney_na1 [cytosol] + Kidney_trp_L [cytosol] + Kidney_pro_L [extracellular space] | several | - | SLC7A6 | -
Kidney_r1829 | Kidney_na1 [extracellular space] + Kidney_tyr_L [cytosol] + Kidney_pro_L [extracellular space] → Kidney_na1 [cytosol] + Kidney_pro_L [cytosol] + Kidney_tyr_L [extracellular space] | several | - | SLC7A6 | -
Kidney_r1786 | Kidney_na1 [extracellular space] + Kidney_pro_L [cytosol] + Kidney_tyr_L [extracellular space] → Kidney_na1 [cytosol] + Kidney_tyr_L [cytosol] + Kidney_pro_L [extracellular space] | several | - | SLC7A6 | -
Kidney_r1833 | Kidney_na1 [extracellular space] + Kidney_pro_L [extracellular space] + Kidney_val_L [cytosol] → Kidney_na1 [cytosol] + Kidney_pro_L [cytosol] + Kidney_val_L [extracellular space] | several | - | SLC7A6 | -
Kidney_r1862 | Kidney_na1 [extracellular space] + Kidney_pro_L [cytosol] + Kidney_val_L [extracellular space] → Kidney_na1 [cytosol] + Kidney_pro_L [extracellular space] + Kidney_val_L [cytosol] | several | - | SLC7A6 | -
Kidney_r1834 | Kidney_na1 [extracellular space] + Kidney_thr_L [cytosol] + Kidney_pro_L [extracellular space] → Kidney_na1 [cytosol] + Kidney_thr_L [extracellular space] + Kidney_pro_L [cytosol] | several | - | SLC7A6 | -
Kidney_r1877 | Kidney_na1 [extracellular space] + Kidney_thr_L [extracellular space] + Kidney_pro_L [cytosol] → Kidney_na1 [cytosol] + Kidney_thr_L [cytosol] + Kidney_pro_L [extracellular space] | several | - | SLC7A6 | -
Kidney_PROIMINOtc | 2 Kidney_na1 [extracellular space] + Kidney_cl [extracellular space] + Kidney_pro_L [extracellular space] → 2 Kidney_na1 [cytosol] + Kidney_cl [cytosol] + Kidney_pro_L [cytosol] | several | - | SLC6A20 and CLTRN | -
Kidney_GLUPROASCT1 | Kidney_na1 [extracellular space] + Kidney_glu_L [extracellular space] + Kidney_pro_L [cytosol] → Kidney_na1 [cytosol] + Kidney_glu_L [cytosol] + Kidney_pro_L [extracellular space] | several | - | SLC1A4 | -
Kidney_PROPAT4te | Kidney_pro_L [extracellular space] ⇌ Kidney_pro_L [cytosol] | several | - | SLC36A4 | -
Kidney_GLUPROASCT1[bcK] | Kidney_pro_L [cytosol] + Kidney_na1 [bcK] + Kidney_glu_L [bcK] → Kidney_na1 [cytosol] + Kidney_glu_L [cytosol] + Kidney_pro_L [bcK] | several | - | SLC1A4 | -
Kidney_PROIMINOtc[bcK] | 2 Kidney_na1 [bcK] + Kidney_cl [bcK] + Kidney_pro_L [bcK] → 2 Kidney_na1 [cytosol] + Kidney_cl [cytosol] + Kidney_pro_L [cytosol] | several | - | SLC6A20 and CLTRN | -
Kidney_PROPAT4te[bcK] | Kidney_pro_L [bcK] ⇌ Kidney_pro_L [cytosol] | several | - | SLC36A4 | -
Kidney_r1726[bcK] | Kidney_pro_L [cytosol] + Kidney_na1 [bcK] + Kidney_ser_L [bcK] → Kidney_na1 [cytosol] + Kidney_ser_L [cytosol] + Kidney_pro_L [bcK] | several | - | SLC7A6 | -
Kidney_PROt4[bcK] | Kidney_na1 [bcK] + Kidney_pro_L [bcK] → Kidney_na1 [cytosol] + Kidney_pro_L [cytosol] | several | - | SLC38A4 or SLC38A1 or SLC38A2 or (SLC6A19 and CLTRN) or (SLC6A19 and ACE2) | -
Kidney_r1756[bcK] | Kidney_pro_L [cytosol] + Kidney_na1 [bcK] + Kidney_trp_L [bcK] → Kidney_na1 [cytosol] + Kidney_trp_L [cytosol] + Kidney_pro_L [bcK] | several | - | SLC7A6 | -
Kidney_r1825[bcK] | Kidney_ser_L [cytosol] + Kidney_na1 [bcK] + Kidney_pro_L [bcK] → Kidney_na1 [cytosol] + Kidney_pro_L [cytosol] + Kidney_ser_L [bcK] | several | - | SLC7A6 | -
Kidney_r1771[bcK] | Kidney_pro_L [cytosol] + Kidney_na1 [bcK] + Kidney_phe_L [bcK] → Kidney_na1 [cytosol] + Kidney_phe_L [cytosol] + Kidney_pro_L [bcK] | several | - | SLC7A6 | -
Kidney_PHEtec[bcK] | Kidney_phe_L [bcK] ⇌ Kidney_phe_L [cytosol] | several | - | SLC16A10 or SLC43A2 or SLC43A1 | -
Kidney_r1722[bcK] | Kidney_phe_L [cytosol] + Kidney_na1 [bcK] + Kidney_ser_L [bcK] → Kidney_na1 [cytosol] + Kidney_ser_L [cytosol] + Kidney_phe_L [bcK] | several | - | SLC7A6 | -
Kidney_EX_phe_L[bcK]_[bc] | Kidney_phe_L [bcK] → phe_L [bc] | several | - | - | -
Liver_EX_phe_L(e)_[bc] | Liver_phe_L [extracellular space] ⇌ phe_L [bc] | several | - | - | -
Gall_EX_phe_L(e)_[bc] | phe_L [bc] → Gall_phe_L [extracellular space] | several | - | - | -
Pancreas_EX_phe_L(e)_[bc] | phe_L [bc] → Pancreas_phe_L [extracellular space] | several | - | - | -
Kidney_EX_phe_L(e)_[bc] | phe_L [bc] → Kidney_phe_L [extracellular space] | several | - | - | -
Kidney_PHEB0AT3tc | Kidney_na1 [extracellular space] + Kidney_cl [extracellular space] + Kidney_phe_L [extracellular space] → Kidney_na1 [cytosol] + Kidney_cl [cytosol] + Kidney_phe_L [cytosol] | several | - | SLC6A18 and CLTRN | -
Kidney_r1752[bcK] | Kidney_phe_L [cytosol] + Kidney_na1 [bcK] + Kidney_trp_L [bcK] → Kidney_na1 [cytosol] + Kidney_trp_L [cytosol] + Kidney_phe_L [bcK] | several | - | SLC7A6 | -
Kidney_PHEB0AT3tc[bcK] | Kidney_na1 [bcK] + Kidney_cl [bcK] + Kidney_phe_L [bcK] → Kidney_na1 [cytosol] + Kidney_cl [cytosol] + Kidney_phe_L [cytosol] | several | - | SLC6A18 and CLTRN | -
Kidney_r1783[bcK] | Kidney_phe_L [cytosol] + Kidney_na1 [bcK] + Kidney_tyr_L [bcK] → Kidney_na1 [cytosol] + Kidney_tyr_L [cytosol] + Kidney_phe_L [bcK] | several | - | SLC7A6 | -
Kidney_PHEt4[bcK] | Kidney_na1 [bcK] + Kidney_phe_L [bcK] → Kidney_na1 [cytosol] + Kidney_phe_L [cytosol] | several | - | (SLC38A2) or (SLC7A3) or (SLC6A14) or (SLC7A2) or (SLC38A1) or (SLC7A1) or (SLC38A4) or ((SLC6A19) and (CLTRN or ACE2)) | -
Kidney_r1828[bcK] | Kidney_phe_L [cytosol] + Kidney_na1 [bcK] + Kidney_pro_L [bcK] → Kidney_na1 [cytosol] + Kidney_pro_L [cytosol] + Kidney_phe_L [bcK] | several | - | SLC7A6 | -
Kidney_r1765[bcK] | Kidney_ser_L [cytosol] + Kidney_na1 [bcK] + Kidney_phe_L [bcK] → Kidney_na1 [cytosol] + Kidney_phe_L [cytosol] + Kidney_ser_L [bcK] | several | - | SLC7A6 | -
Kidney_r1858[bcK] | Kidney_phe_L [cytosol] + Kidney_na1 [bcK] + Kidney_val_L [bcK] → Kidney_na1 [cytosol] + Kidney_val_L [cytosol] + Kidney_phe_L [bcK] | several | - | SLC7A6 | -
Kidney_r1767[bcK] | Kidney_trp_L [cytosol] + Kidney_na1 [bcK] + Kidney_phe_L [bcK] → Kidney_na1 [cytosol] + Kidney_phe_L [cytosol] + Kidney_trp_L [bcK] | several | - | SLC7A6 | -
Kidney_r1873[bcK] | Kidney_phe_L [cytosol] + Kidney_na1 [bcK] + Kidney_thr_L [bcK] → Kidney_na1 [cytosol] + Kidney_thr_L [cytosol] + Kidney_phe_L [bcK] | several | - | SLC7A6 | -
Kidney_r1768[bcK] | Kidney_tyr_L [cytosol] + Kidney_na1 [bcK] + Kidney_phe_L [bcK] → Kidney_na1 [cytosol] + Kidney_phe_L [cytosol] + Kidney_tyr_L [bcK] | several | - | SLC7A6 | -
Kidney_r2030[bcK] | Kidney_phe_L [cytosol] + Kidney_orn [bcK] → Kidney_orn [cytosol] + Kidney_phe_L [bcK] | several | - | SLC7A9 | -
Kidney_r1939[bcK] | Kidney_orn [cytosol] + Kidney_na1 [bcK] + Kidney_trp_L [bcK] → Kidney_na1 [cytosol] + Kidney_trp_L [cytosol] + Kidney_orn [bcK] | several | - | SLC7A6 | -
Kidney_r2029[bcK] | Kidney_trp_L [cytosol] + Kidney_orn [bcK] → Kidney_orn [cytosol] + Kidney_trp_L [bcK] | several | - | SLC7A9 | -
Kidney_r1944[bcK] | Kidney_orn [cytosol] + Kidney_na1 [bcK] + Kidney_phe_L [bcK] → Kidney_na1 [cytosol] + Kidney_phe_L [cytosol] + Kidney_orn [bcK] | several | - | SLC7A6 | -
Kidney_r2031[bcK] | Kidney_tyr_L [cytosol] + Kidney_orn [bcK] → Kidney_orn [cytosol] + Kidney_tyr_L [bcK] | several | - | SLC7A9 | -
Kidney_r1949[bcK] | Kidney_orn [cytosol] + Kidney_na1 [bcK] + Kidney_tyr_L [bcK] → Kidney_na1 [cytosol] + Kidney_tyr_L [cytosol] + Kidney_orn [bcK] | several | - | SLC7A6 | -
Kidney_r2034[bcK] | Kidney_pro_L [cytosol] + Kidney_orn [bcK] → Kidney_orn [cytosol] + Kidney_pro_L [bcK] | several | - | SLC7A9 | -
Kidney_r1954[bcK] | Kidney_orn [cytosol] + Kidney_na1 [bcK] + Kidney_cys_L [bcK] → Kidney_na1 [cytosol] + Kidney_cys_L [cytosol] + Kidney_orn [bcK] | several | - | SLC7A6 | -
Kidney_r2036[bcK] | Kidney_val_L [cytosol] + Kidney_orn [bcK] → Kidney_orn [cytosol] + Kidney_val_L [bcK] | several | - | SLC7A9 | -
Kidney_r1964[bcK] | Kidney_orn [cytosol] + Kidney_na1 [bcK] + Kidney_pro_L [bcK] → Kidney_na1 [cytosol] + Kidney_pro_L [cytosol] + Kidney_orn [bcK] | several | - | SLC7A6 | -
Kidney_r2037[bcK] | Kidney_thr_L [cytosol] + Kidney_orn [bcK] → Kidney_orn [cytosol] + Kidney_thr_L [bcK] | several | - | SLC7A9 | -
Kidney_r1974[bcK] | Kidney_orn [cytosol] + Kidney_na1 [bcK] + Kidney_val_L [bcK] → Kidney_na1 [cytosol] + Kidney_val_L [cytosol] + Kidney_orn [bcK] | several | - | SLC7A6 | -
Kidney_VALt5m | Kidney_val_L [cytosol] ⇌ Kidney_val_L [mitochondrion] | several | - | - | -
Kidney_VALtec | Kidney_val_L [extracellular space] ⇌ Kidney_val_L [cytosol] | several | - | SLC43A1 or SLC43A2 | -
Kidney_r1728 | Kidney_na1 [extracellular space] + Kidney_ser_L [extracellular space] + Kidney_val_L [cytosol] → Kidney_na1 [cytosol] + Kidney_ser_L [cytosol] + Kidney_val_L [extracellular space] | several | - | SLC7A6 | -
Kidney_r1855 | Kidney_na1 [extracellular space] + Kidney_ser_L [cytosol] + Kidney_val_L [extracellular space] → Kidney_na1 [cytosol] + Kidney_ser_L [extracellular space] + Kidney_val_L [cytosol] | several | - | SLC7A6 | -
Kidney_r2526 | Kidney_ser_L [extracellular space] ⇌ Kidney_ser_L [cytosol] | several | - | SLC43A1 | -
Kidney_THRSERNaEx[bcK] | Kidney_ser_L [cytosol] + Kidney_na1 [bcK] + Kidney_thr_L [bcK] → Kidney_na1 [cytosol] + Kidney_thr_L [cytosol] + Kidney_ser_L [bcK] | several | - | SLC1A4 or SLC1A5 | -
Kidney_EX_ser_L[bcK]_[bc] | Kidney_ser_L [bcK] → ser_L [bc] | several | - | - | -
Kidney_EX_ser_L(e)_[bc] | ser_L [bc] → Kidney_ser_L [extracellular space] | several | - | - | -
Kidney_SERB0AT3tc | Kidney_na1 [extracellular space] + Kidney_ser_L [extracellular space] + Kidney_cl [extracellular space] → Kidney_na1 [cytosol] + Kidney_ser_L [cytosol] + Kidney_cl [cytosol] | several | - | SLC6A18 and CLTRN | -
Kidney_r1750[bcK] | Kidney_ser_L [cytosol] + Kidney_na1 [bcK] + Kidney_trp_L [bcK] → Kidney_na1 [cytosol] + Kidney_trp_L [cytosol] + Kidney_ser_L [bcK] | several | - | SLC7A6 | -
Kidney_SERB0AT3tc[bcK] | Kidney_na1 [bcK] + Kidney_cl [bcK] + Kidney_ser_L [bcK] → Kidney_na1 [cytosol] + Kidney_ser_L [cytosol] + Kidney_cl [cytosol] | several | - | SLC6A18 and CLTRN | -
Kidney_r1780[bcK] | Kidney_ser_L [cytosol] + Kidney_na1 [bcK] + Kidney_tyr_L [bcK] → Kidney_na1 [cytosol] + Kidney_tyr_L [cytosol] + Kidney_ser_L [bcK] | several | - | SLC7A6 | -
Kidney_SERTHRNaEx[bcK] | Kidney_thr_L [cytosol] + Kidney_na1 [bcK] + Kidney_ser_L [bcK] → Kidney_na1 [cytosol] + Kidney_ser_L [cytosol] + Kidney_thr_L [bcK] | several | - | SLC1A4 or SLC1A5 | -
Kidney_r1855[bcK] | Kidney_ser_L [cytosol] + Kidney_na1 [bcK] + Kidney_val_L [bcK] → Kidney_na1 [cytosol] + Kidney_val_L [cytosol] + Kidney_ser_L [bcK] | several | - | SLC7A6 | -
Kidney_SERt4[bcK] | Kidney_na1 [bcK] + Kidney_ser_L [bcK] → Kidney_na1 [cytosol] + Kidney_ser_L [cytosol] | several | - | SLC38A1 or SLC6A14 or SLC38A2 or SLC38A4 or (SLC6A19 and CLTRN) or (SLC6A19 and ACE2) | -
Kidney_r2526[bcK] | Kidney_ser_L [bcK] ⇌ Kidney_ser_L [cytosol] | several | - | SLC43A1 | -
Kidney_r1721[bcK] | Kidney_trp_L [cytosol] + Kidney_na1 [bcK] + Kidney_ser_L [bcK] → Kidney_na1 [cytosol] + Kidney_ser_L [cytosol] + Kidney_trp_L [bcK] | several | - | SLC7A6 | -
Kidney_EX_trp_L[bcK]_[bc] | Kidney_trp_L [bcK] → trp_L [bc] | several | - | - | -
Spleen_EX_trp_L(e)_[bc] | Spleen_trp_L [extracellular space] ⇌ trp_L [bc] | several | - | - | -
Lung_EX_trp_L(e)_[bc] | Lung_trp_L [extracellular space] ⇌ trp_L [bc] | several | - | - | -
Muscle_EX_trp_L(e)_[bc] | Muscle_trp_L [extracellular space] ⇌ trp_L [bc] | several | - | - | -
Skin_EX_trp_L(e)_[bc] | Skin_trp_L [extracellular space] ⇌ trp_L [bc] | several | - | - | -
Adipocytes_EX_trp_L(e)_[bc] | Adipocytes_trp_L [extracellular space] ⇌ trp_L [bc] | several | - | - | -
Retina_EX_trp_L(e)_[bc] | Retina_trp_L [extracellular space] ⇌ trp_L [bc] | several | - | - | -
Heart_EX_trp_L(e)_[bc] | Heart_trp_L [extracellular space] ⇌ trp_L [bc] | several | - | - | -
Agland_EX_trp_L(e)_[bc] | Agland_trp_L [extracellular space] ⇌ trp_L [bc] | several | - | - | -
Urinarybladder_EX_trp_L(e)_[bc] | Urinarybladder_trp_L [extracellular space] ⇌ trp_L [bc] | several | - | - | -
Thyroidgland_EX_trp_L(e)_[bc] | Thyroidgland_trp_L [extracellular space] ⇌ trp_L [bc] | several | - | - | -
Pthyroidgland_EX_trp_L(e)_[bc] | Pthyroidgland_trp_L [extracellular space] ⇌ trp_L [bc] | several | - | - | -
Stomach_EX_trp_L(e)_[bc] | Stomach_trp_L [extracellular space] ⇌ trp_L [bc] | several | - | - | -
Testis_EX_trp_L(e)_[bc] | Testis_trp_L [extracellular space] ⇌ trp_L [bc] | several | - | - | -
Prostate_EX_trp_L(e)_[bc] | Prostate_trp_L [extracellular space] ⇌ trp_L [bc] | several | - | - | -
Bcells_EX_trp_L(e)_[bc] | Bcells_trp_L [extracellular space] ⇌ trp_L [bc] | several | - | - | -
CD4Tcells_EX_trp_L(e)_[bc] | CD4Tcells_trp_L [extracellular space] ⇌ trp_L [bc] | several | - | - | -
Nkcells_EX_trp_L(e)_[bc] | Nkcells_trp_L [extracellular space] ⇌ trp_L [bc] | several | - | - | -
Monocyte_EX_trp_L(e)_[bc] | Monocyte_trp_L [extracellular space] ⇌ trp_L [bc] | several | - | - | -
Platelet_EX_trp_L(e)_[bc] | Platelet_trp_L [extracellular space] ⇌ trp_L [bc] | several | - | - | -
RBC_EX_trp_L(e)_[bc] | RBC_trp_L [extracellular space] ⇌ trp_L [bc] | several | - | - | -
BBB_TRP_L[CSF]upt | trp_L [bc] → trp_L [csf] | several | - | - | -
Brain_EX_trp_L(e)_[csf] | Brain_trp_L [extracellular space] ⇌ trp_L [csf] | several | - | - | -
BBB_TRP_L[CSF]exp | trp_L [csf] → trp_L [bc] | several | - | - | -
Colon_EX_trp_L(e)_[bc] | trp_L [bc] → Colon_trp_L [extracellular space] | several | - | - | -
Scord_EX_trp_L(e)_[csf] | Scord_trp_L [extracellular space] ⇌ trp_L [csf] | several | - | - | -
Kidney_TRPB0AT3tc[bcK] | Kidney_na1 [bcK] + Kidney_cl [bcK] + Kidney_trp_L [bcK] → Kidney_na1 [cytosol] + Kidney_cl [cytosol] + Kidney_trp_L [cytosol] | several | - | SLC6A18 and CLTRN | -
Kidney_r1782 | Kidney_na1 [extracellular space] + Kidney_trp_L [cytosol] + Kidney_tyr_L [extracellular space] → Kidney_na1 [cytosol] + Kidney_tyr_L [cytosol] + Kidney_trp_L [extracellular space] | several | - | SLC7A6 | -
Kidney_r1753 | Kidney_na1 [extracellular space] + Kidney_tyr_L [cytosol] + Kidney_trp_L [extracellular space] → Kidney_na1 [cytosol] + Kidney_trp_L [cytosol] + Kidney_tyr_L [extracellular space] | several | - | SLC7A6 | -
Kidney_r1857 | Kidney_na1 [extracellular space] + Kidney_trp_L [cytosol] + Kidney_val_L [extracellular space] → Kidney_na1 [cytosol] + Kidney_trp_L [extracellular space] + Kidney_val_L [cytosol] | several | - | SLC7A6 | -
Kidney_r1758 | Kidney_na1 [extracellular space] + Kidney_trp_L [extracellular space] + Kidney_val_L [cytosol] → Kidney_na1 [cytosol] + Kidney_trp_L [cytosol] + Kidney_val_L [extracellular space] | several | - | SLC7A6 | -
Kidney_TRPt | Kidney_trp_L [extracellular space] ⇌ Kidney_trp_L [cytosol] | several | - | SLC6A14 or (SLC6A19 and CLTRN) or (SLC6A19 and ACE2) | -
Kidney_TRPt[bcK] | Kidney_trp_L [bcK] ⇌ Kidney_trp_L [cytosol] | several | - | SLC6A14 or (SLC6A19 and CLTRN) or (SLC6A19 and ACE2) | -
Kidney_r1782[bcK] | Kidney_trp_L [cytosol] + Kidney_na1 [bcK] + Kidney_tyr_L [bcK] → Kidney_na1 [cytosol] + Kidney_tyr_L [cytosol] + Kidney_trp_L [bcK] | several | - | SLC7A6 | -
Kidney_TRPt4[bcK] | Kidney_na1 [bcK] + Kidney_trp_L [bcK] → Kidney_na1 [cytosol] + Kidney_trp_L [cytosol] | several | - | SLC6A14 or (SLC6A19 and CLTRN) or (SLC6A19 and ACE2) | -
Kidney_r1827[bcK] | Kidney_trp_L [cytosol] + Kidney_na1 [bcK] + Kidney_pro_L [bcK] → Kidney_na1 [cytosol] + Kidney_pro_L [cytosol] + Kidney_trp_L [bcK] | several | - | SLC7A6 | -
Kidney_r1786[bcK] | Kidney_pro_L [cytosol] + Kidney_na1 [bcK] + Kidney_tyr_L [bcK] → Kidney_na1 [cytosol] + Kidney_tyr_L [cytosol] + Kidney_pro_L [bcK] | several | - | SLC7A6 | -
Kidney_r1829[bcK] | Kidney_tyr_L [cytosol] + Kidney_na1 [bcK] + Kidney_pro_L [bcK] → Kidney_na1 [cytosol] + Kidney_pro_L [cytosol] + Kidney_tyr_L [bcK] | several | - | SLC7A6 | -
Kidney_r1862[bcK] | Kidney_pro_L [cytosol] + Kidney_na1 [bcK] + Kidney_val_L [bcK] → Kidney_na1 [cytosol] + Kidney_val_L [cytosol] + Kidney_pro_L [bcK] | several | - | SLC7A6 | -
Kidney_r1833[bcK] | Kidney_val_L [cytosol] + Kidney_na1 [bcK] + Kidney_pro_L [bcK] → Kidney_na1 [cytosol] + Kidney_pro_L [cytosol] + Kidney_val_L [bcK] | several | - | SLC7A6 | -
Kidney_r1877[bcK] | Kidney_pro_L [cytosol] + Kidney_na1 [bcK] + Kidney_thr_L [bcK] → Kidney_na1 [cytosol] + Kidney_thr_L [cytosol] + Kidney_pro_L [bcK] | several | - | SLC7A6 | -
Kidney_r1834[bcK] | Kidney_thr_L [cytosol] + Kidney_na1 [bcK] + Kidney_pro_L [bcK] → Kidney_na1 [cytosol] + Kidney_pro_L [cytosol] + Kidney_thr_L [bcK] | several | - | SLC7A6 | -
Kidney_r2002[bcK] | Kidney_pro_L [cytosol] + Kidney_lys_L [bcK] → Kidney_lys_L [cytosol] + Kidney_pro_L [bcK] | several | - | SLC7A9 | -
Kidney_r1962[bcK] | Kidney_lys_L [cytosol] + Kidney_na1 [bcK] + Kidney_pro_L [bcK] → Kidney_na1 [cytosol] + Kidney_pro_L [cytosol] + Kidney_lys_L [bcK] | several | - | SLC7A6 | -
Kidney_r2004[bcK] | Kidney_val_L [cytosol] + Kidney_lys_L [bcK] → Kidney_lys_L [cytosol] + Kidney_val_L [bcK] | several | - | SLC7A9 | -
Kidney_r1972[bcK] | Kidney_lys_L [cytosol] + Kidney_na1 [bcK] + Kidney_val_L [bcK] → Kidney_na1 [cytosol] + Kidney_val_L [cytosol] + Kidney_lys_L [bcK] | several | - | SLC7A6 | -
Kidney_r2005[bcK] | Kidney_thr_L [cytosol] + Kidney_lys_L [bcK] → Kidney_lys_L [cytosol] + Kidney_thr_L [bcK] | several | - | SLC7A9 | -
Kidney_r1977[bcK] | Kidney_lys_L [cytosol] + Kidney_na1 [bcK] + Kidney_thr_L [bcK] → Kidney_na1 [cytosol] + Kidney_thr_L [cytosol] + Kidney_lys_L [bcK] | several | - | SLC7A6 | -
Kidney_r1789 | Kidney_na1 [extracellular space] + Kidney_thr_L [cytosol] + Kidney_tyr_L [extracellular space] → Kidney_na1 [cytosol] + Kidney_thr_L [extracellular space] + Kidney_tyr_L [cytosol] | several | - | SLC7A6 | -
Kidney_r1874 | Kidney_na1 [extracellular space] + Kidney_thr_L [extracellular space] + Kidney_tyr_L [cytosol] → Kidney_na1 [cytosol] + Kidney_thr_L [cytosol] + Kidney_tyr_L [extracellular space] | several | - | SLC7A6 | -
Kidney_r1864 | Kidney_na1 [extracellular space] + Kidney_thr_L [cytosol] + Kidney_val_L [extracellular space] → Kidney_na1 [cytosol] + Kidney_thr_L [extracellular space] + Kidney_val_L [cytosol] | several | - | SLC7A6 | -
Kidney_r1879 | Kidney_na1 [extracellular space] + Kidney_thr_L [extracellular space] + Kidney_val_L [cytosol] → Kidney_na1 [cytosol] + Kidney_thr_L [cytosol] + Kidney_val_L [extracellular space] | several | - | SLC7A6 | -
Kidney_r2534 | Kidney_thr_L [extracellular space] ⇌ Kidney_thr_L [cytosol] | several | - | SLC43A1 | -
Kidney_r1744[bcK] | Kidney_thr_L [cytosol] + Kidney_na1 [bcK] + Kidney_met_L [bcK] → Kidney_na1 [cytosol] + Kidney_met_L [cytosol] + Kidney_thr_L [bcK] | several | - | SLC7A6 | -
Kidney_EX_thr_L[bcK]_[bc] | Kidney_thr_L [bcK] → thr_L [bc] | several | - | - | -
Spleen_EX_thr_L(e)_[bc] | Spleen_thr_L [extracellular space] ⇌ thr_L [bc] | several | - | - | -
Lung_EX_thr_L(e)_[bc] | Lung_thr_L [extracellular space] ⇌ thr_L [bc] | several | - | - | -
Muscle_EX_thr_L(e)_[bc] | Muscle_thr_L [extracellular space] ⇌ thr_L [bc] | several | - | - | -
Skin_EX_thr_L(e)_[bc] | Skin_thr_L [extracellular space] ⇌ thr_L [bc] | several | - | - | -
Adipocytes_EX_thr_L(e)_[bc] | Adipocytes_thr_L [extracellular space] ⇌ thr_L [bc] | several | - | - | -
Retina_EX_thr_L(e)_[bc] | Retina_thr_L [extracellular space] ⇌ thr_L [bc] | several | - | - | -
Heart_EX_thr_L(e)_[bc] | Heart_thr_L [extracellular space] ⇌ thr_L [bc] | several | - | - | -
Agland_EX_thr_L(e)_[bc] | Agland_thr_L [extracellular space] ⇌ thr_L [bc] | several | - | - | -
Urinarybladder_EX_thr_L(e)_[bc] | Urinarybladder_thr_L [extracellular space] ⇌ thr_L [bc] | several | - | - | -
Thyroidgland_EX_thr_L(e)_[bc] | Thyroidgland_thr_L [extracellular space] ⇌ thr_L [bc] | several | - | - | -
Pthyroidgland_EX_thr_L(e)_[bc] | Pthyroidgland_thr_L [extracellular space] ⇌ thr_L [bc] | several | - | - | -
Stomach_EX_thr_L(e)_[bc] | Stomach_thr_L [extracellular space] ⇌ thr_L [bc] | several | - | - | -
Testis_EX_thr_L(e)_[bc] | Testis_thr_L [extracellular space] ⇌ thr_L [bc] | several | - | - | -
Prostate_EX_thr_L(e)_[bc] | Prostate_thr_L [extracellular space] ⇌ thr_L [bc] | several | - | - | -
Bcells_EX_thr_L(e)_[bc] | Bcells_thr_L [extracellular space] ⇌ thr_L [bc] | several | - | - | -
CD4Tcells_EX_thr_L(e)_[bc] | CD4Tcells_thr_L [extracellular space] ⇌ thr_L [bc] | several | - | - | -
Nkcells_EX_thr_L(e)_[bc] | Nkcells_thr_L [extracellular space] ⇌ thr_L [bc] | several | - | - | -
Monocyte_EX_thr_L(e)_[bc] | Monocyte_thr_L [extracellular space] ⇌ thr_L [bc] | several | - | - | -
BBB_THR_L[CSF]upt | thr_L [bc] → thr_L [csf] | several | - | - | -
Brain_EX_thr_L(e)_[csf] | Brain_thr_L [extracellular space] ⇌ thr_L [csf] | several | - | - | -
BBB_THR_L[CSF]exp | thr_L [csf] → thr_L [bc] | several | - | - | -
Colon_EX_thr_L(e)_[bc] | thr_L [bc] → Colon_thr_L [extracellular space] | several | - | - | -
Platelet_EX_thr_L(e)_[bc] | Platelet_thr_L [extracellular space] ⇌ thr_L [bc] | several | - | - | -
RBC_EX_thr_L(e)_[bc] | RBC_thr_L [extracellular space] ⇌ thr_L [bc] | several | - | - | -
Scord_EX_thr_L(e)_[csf] | Scord_thr_L [extracellular space] ⇌ thr_L [csf] | several | - | - | -
Kidney_THRt4[bcK] | Kidney_na1 [bcK] + Kidney_thr_L [bcK] → Kidney_na1 [cytosol] + Kidney_thr_L [cytosol] | several | - | SLC6A14 or SLC38A1 or SLC38A2 or (SLC6A19 and CLTRN) or (SLC6A19 and ACE2) | -
Kidney_r1759[bcK] | Kidney_thr_L [cytosol] + Kidney_na1 [bcK] + Kidney_trp_L [bcK] → Kidney_na1 [cytosol] + Kidney_trp_L [cytosol] + Kidney_thr_L [bcK] | several | - | SLC7A6 | -
Kidney_r1872[bcK] | Kidney_trp_L [cytosol] + Kidney_na1 [bcK] + Kidney_thr_L [bcK] → Kidney_na1 [cytosol] + Kidney_thr_L [cytosol] + Kidney_trp_L [bcK] | several | - | SLC7A6 | -
Kidney_r1774[bcK] | Kidney_thr_L [cytosol] + Kidney_na1 [bcK] + Kidney_phe_L [bcK] → Kidney_na1 [cytosol] + Kidney_phe_L [cytosol] + Kidney_thr_L [bcK] | several | - | SLC7A6 | -
Kidney_r1874[bcK] | Kidney_tyr_L [cytosol] + Kidney_na1 [bcK] + Kidney_thr_L [bcK] → Kidney_na1 [cytosol] + Kidney_thr_L [cytosol] + Kidney_tyr_L [bcK] | several | - | SLC7A6 | -
Kidney_r1789[bcK] | Kidney_thr_L [cytosol] + Kidney_na1 [bcK] + Kidney_tyr_L [bcK] → Kidney_na1 [cytosol] + Kidney_tyr_L [cytosol] + Kidney_thr_L [bcK] | several | - | SLC7A6 | -
Kidney_r1879[bcK] | Kidney_val_L [cytosol] + Kidney_na1 [bcK] + Kidney_thr_L [bcK] → Kidney_na1 [cytosol] + Kidney_thr_L [cytosol] + Kidney_val_L [bcK] | several | - | SLC7A6 | -
Kidney_r1864[bcK] | Kidney_thr_L [cytosol] + Kidney_na1 [bcK] + Kidney_val_L [bcK] → Kidney_na1 [cytosol] + Kidney_val_L [cytosol] + Kidney_thr_L [bcK] | several | - | SLC7A6 | -
Kidney_r1979[bcK] | Kidney_orn [cytosol] + Kidney_na1 [bcK] + Kidney_thr_L [bcK] → Kidney_na1 [cytosol] + Kidney_thr_L [cytosol] + Kidney_orn [bcK] | several | - | SLC7A6 | -
Kidney_r2534[bcK] | Kidney_thr_L [bcK] ⇌ Kidney_thr_L [cytosol] | several | - | SLC43A1 | -
Kidney_r1981[bcK] | Kidney_citr_L [cytosol] + Kidney_na1 [bcK] + Kidney_thr_L [bcK] → Kidney_na1 [cytosol] + Kidney_thr_L [cytosol] + Kidney_citr_L [bcK] | several | - | SLC7A6 | -
Kidney_r1788 | Kidney_na1 [extracellular space] + Kidney_tyr_L [extracellular space] + Kidney_val_L [cytosol] → Kidney_na1 [cytosol] + Kidney_tyr_L [cytosol] + Kidney_val_L [extracellular space] | several | - | SLC7A6 | -
Kidney_TYRt | Kidney_tyr_L [extracellular space] ⇌ Kidney_tyr_L [cytosol] | several | - | SLC16A10 | -
Kidney_r1859 | Kidney_na1 [extracellular space] + Kidney_tyr_L [cytosol] + Kidney_val_L [extracellular space] → Kidney_na1 [cytosol] + Kidney_tyr_L [extracellular space] + Kidney_val_L [cytosol] | several | - | SLC7A6 | -
Kidney_TYRB0AT3tc | Kidney_na1 [extracellular space] + Kidney_cl [extracellular space] + Kidney_tyr_L [extracellular space] → Kidney_na1 [cytosol] + Kidney_cl [cytosol] + Kidney_tyr_L [cytosol] | several | - | SLC6A18 and CLTRN | -
Kidney_TYRt[bcK] | Kidney_tyr_L [bcK] ⇌ Kidney_tyr_L [cytosol] | several | - | SLC16A10 | -

Subsystem: Transport